SRR9222313.asm1 (Gibbons-Lab/2021_microbiome_course_data): Galactose metabolism
Organism: an organism or community that the file does not name
4 reactions and 3 genes.
The model file names no subsystems; reactions are grouped by the subsystem or pathway that their identifiers have in BiGG, VMH, KEGG or MetaCyc, so a group may be only a fragment of its pathway.

reaction | equation | compartment | EC | gene rule | PMID
CT6PT | CTP + D-Tagatose 6-phosphate => CDP + H+ + D-Tagatose 1,6-biphosphate | cytosol | - | k141_30_160 | -
GALT: Galactose 1 phosphate uridylyltransferase | Alpha-D-Galactose 1-phosphate + H+ + UTP <=> Diphosphate + UDPgalactose | cytosol | 2.7.7.10, 2.7.7.64 | k141_18_107 | -
IT6PT | ITP + D-Tagatose 6-phosphate => H+ + IDP + D-Tagatose 1,6-biphosphate | cytosol | - | k141_5_25 | -
UT6PT | D-Tagatose 6-phosphate + UTP => H+ + D-Tagatose 1,6-biphosphate + UDP | cytosol | - | k141_30_160 | -